Metabolic pathways - Cronobacter condimenti (part 7 of 9)
KEGG pathway ccon01100
Organism: Cronobacter condimenti (Prokaryotes > Bacteria > Enterobacteria > Cronobacter)
Projected from a reference pathway through KEGG orthologs, so not all of it need apply to this organism.

Further reactions
(S)-Methylmalonate semialdehyde <=> Propanoyl-CoA. (S)-Methylmalonate semialdehyde + CoA + NAD+ <=> Propanoyl-CoA + CO2 + NADH + H+ (R00935, EC 1.2.1.27). Catalysed by malonate-semialdehyde dehydrogenase (acetylating) / methylmalonate-semialdehyde dehydrogenase: AFK62_04540.
(S)-Methylmalonate semialdehyde <=> L-3-Aminoisobutanoate. L-3-Aminoisobutanoate + 2-Oxoglutarate <=> (S)-Methylmalonate semialdehyde + L-Glutamate (R04188, EC 2.6.1.22). Catalysed by 4-aminobutyrate aminotransferase / (S)-3-amino-2-methylpropionate transaminase / 5-aminovalerate transaminase: AFK62_12450.
(9Z,12Z,15Z)-Octadecatrienoic acid <=> Phosphatidylcholine. Phosphatidylcholine + H2O <=> 1-Acyl-sn-glycero-3-phosphocholine + (9Z,12Z,15Z)-Octadecatrienoic acid (R07859, EC 3.1.1.4). Catalysed by phospholipase A1/A2: AFK62_01440.
(9Z,12Z,15Z)-Octadecatrienoic acid <=> Phosphatidylcholine. Phosphatidylcholine + H2O <=> 2-Acyl-sn-glycero-3-phosphocholine + (9Z,12Z,15Z)-Octadecatrienoic acid (R07860, EC 3.1.1.32). Catalysed by phospholipase A1/A2: AFK62_01440.
D-Phenylalanine <=> Phenylpyruvate. D-Phenylalanine + H2O + Quinone <=> Phenylpyruvate + Ammonia + Hydroquinone (R01374, EC 1.4.5.1). Catalysed by D-amino-acid dehydrogenase: AFK62_11200.
L-Phenylalanine <=> N-Acetyl-L-phenylalanine. Acetyl-CoA + L-Phenylalanine <=> CoA + N-Acetyl-L-phenylalanine (R00693, EC 2.3.1.53). Catalysed by L-phenylalanine/L-methionine N-acetyltransferase: AFK62_18805.
L-Phenylalanine <=> 2-Phenylacetamide. L-Phenylalanine + Oxygen <=> 2-Phenylacetamide + CO2 (R00698, EC 1.11.1.21). Catalysed by catalase-peroxidase: AFK62_16415.
Mandelonitrile <=> Prunasin. Prunasin + H2O <=> Mandelonitrile + D-Glucose (R02558, EC 3.2.1.21). Catalysed by beta-glucosidase: AFK62_12835.
Prunasin <=> Amygdalin. Prunasin + D-Glucose <=> Amygdalin + H2O (R02985, EC 3.2.1.21). Catalysed by beta-glucosidase: AFK62_12835.
Quercetin <=> Isoquercitrin. Isoquercitrin + H2O <=> Quercetin + beta-D-Glucose (R13065, EC 3.2.1.21). Catalysed by beta-glucosidase: AFK62_12835.
4-Coumaryl alcohol <=> p-Hydroxyphenyl lignin (R04007, EC 1.11.1.21). Catalysed by catalase-peroxidase: AFK62_16415.
Coniferyl alcohol <=> Guaiacyl lignin (R02596, EC 1.11.1.21). Catalysed by catalase-peroxidase: AFK62_16415.
Sinapyl alcohol <=> Syringyl lignin (R03919, EC 1.11.1.21). Catalysed by catalase-peroxidase: AFK62_16415.
Itaconate <=> Itaconyl-CoA. ATP + Itaconate + CoA <=> ADP + Orthophosphate + Itaconyl-CoA (R02404, EC 6.2.1.5). Catalysed by succinyl-CoA synthetase alpha subunit: AFK62_06155; succinyl-CoA synthetase beta subunit: sucC.
Glycerone phosphate <=> Methylglyoxal. Glycerone phosphate <=> Methylglyoxal + Orthophosphate (R01016, EC 4.2.3.3). Catalysed by methylglyoxal synthase: AFK62_07245.
2-Deoxy-5-keto-D-gluconic acid 6-phosphate <=> 2-Deoxy-5-keto-D-gluconic acid. 2-Deoxy-5-keto-D-gluconic acid + ATP <=> 2-Deoxy-5-keto-D-gluconic acid 6-phosphate + ADP (R05661, EC 2.7.1.92). Catalysed by 5-dehydro-2-deoxygluconokinase: AFK62_04555.
D-Ribulose 5-phosphate <=> D-Ribulose. ATP + D-Ribulose <=> ADP + D-Ribulose 5-phosphate (R01526, EC 2.7.1.16). Catalysed by L-ribulokinase: AFK62_03540.
GTP <=> GMP. GTP + H2O <=> GMP + Diphosphate (R00426, EC 3.6.1.9). Catalysed by nucleoside triphosphate diphosphatase: mazG.
GTP <=> Guanosine 3'-diphosphate 5'-triphosphate. ATP + GTP <=> AMP + Guanosine 3'-diphosphate 5'-triphosphate (R00429, EC 2.7.6.5). Catalysed by GTP pyrophosphokinase: relA (AFK62_15770); GTP diphosphokinase / guanosine-3',5'-bis(diphosphate) 3'-diphosphatase: AFK62_19695.
Guanosine 3'-diphosphate 5'-triphosphate <=> Guanosine 3',5'-bis(diphosphate). Guanosine 3'-diphosphate 5'-triphosphate + H2O <=> Guanosine 3',5'-bis(diphosphate) + Orthophosphate (R03409, EC 3.6.1.11, 3.6.1.40). Catalysed by exopolyphosphatase / guanosine-5'-triphosphate,3'-diphosphate pyrophosphatase: AFK62_01250, AFK62_14660.
Guanosine 3',5'-bis(diphosphate) <=> GDP. Guanosine 3',5'-bis(diphosphate) + H2O <=> GDP + Diphosphate (R00336, EC 3.1.7.2). Catalysed by GTP diphosphokinase / guanosine-3',5'-bis(diphosphate) 3'-diphosphatase: AFK62_19695.
GDP <=> GTP. GTP + Pyruvate <=> GDP + Phosphoenolpyruvate (R00430, EC 2.7.1.40). Catalysed by pyruvate kinase: AFK62_08620, AFK62_11560.
GTP <=> 3',5'-Cyclic GMP. GTP <=> 3',5'-Cyclic GMP + Diphosphate (R00434, EC 4.6.1.1). Catalysed by adenylate cyclase, class 1: cyaA (AFK62_01375).
GMP <=> Guanosine. ATP + Guanosine <=> ADP + GMP (R01228, EC 2.7.1.73). Catalysed by inosine kinase: AFK62_05390.
Guanine <=> GMP. GMP + Diphosphate <=> Guanine + 5-Phospho-alpha-D-ribose 1-diphosphate (R01229, EC 2.4.2.22, 2.4.2.8). Catalysed by hypoxanthine phosphoribosyltransferase: AFK62_03840; xanthine phosphoribosyltransferase: AFK62_04305.
Xanthine <=> Xanthosine 5'-phosphate. Xanthosine 5'-phosphate + Diphosphate <=> Xanthine + 5-Phospho-alpha-D-ribose 1-diphosphate (R02142, EC 2.4.2.22, 2.4.2.8). Catalysed by hypoxanthine phosphoribosyltransferase: AFK62_03840; xanthine phosphoribosyltransferase: AFK62_04305.
Xanthosine 5'-phosphate <=> Xanthosine. Xanthosine 5'-phosphate + H2O <=> Xanthosine + Orthophosphate (R02719, EC 3.1.3.5). Catalysed by 5'-nucleotidase: AFK62_05940; 5'/3'-nucleotidase: surE; 5'-nucleotidase / UDP-sugar diphosphatase: ushA.
Xanthosine <=> Xanthine. Xanthosine + Orthophosphate <=> Xanthine + alpha-D-Ribose 1-phosphate (R02297, EC 2.4.2.1). Catalysed by purine-nucleoside phosphorylase: deoD; purine/pyrimidine-nucleoside phosphorylase: AFK62_04895.
dGTP <=> dGMP. dGTP + H2O <=> dGMP + Diphosphate (R01855, EC 3.6.1.-). Catalysed by XTP/dITP diphosphohydrolase: AFK62_16365.
dGTP <=> Deoxyguanosine. dGTP + H2O <=> Deoxyguanosine + Triphosphate (R01856, EC 3.1.5.1). Catalysed by dGTPase: dgt (AFK62_03980).
Deoxyguanosine <=> dGMP. dGMP + H2O <=> Deoxyguanosine + Orthophosphate (R01968, EC 3.1.3.5, 3.1.3.89). Catalysed by 5'-nucleotidase: AFK62_05940; 5'/3'-nucleotidase: surE; 5'-deoxynucleotidase: AFK62_13440; 5'-nucleotidase / UDP-sugar diphosphatase: ushA.
Deoxyguanosine <=> Guanine. Deoxyguanosine + Orthophosphate <=> Guanine + 2-Deoxy-D-ribose 1-phosphate (R01969, EC 2.4.2.1). Catalysed by purine-nucleoside phosphorylase: deoD.
GTP <=> dGTP. GTP + Formate <=> dGTP + CO2 + H2O (R11633, EC 1.1.98.6). Catalysed by ribonucleoside-triphosphate reductase (formate): AFK62_17120.
Dihydrofolate <=> Folate. Dihydrofolate + NAD+ <=> Folate + NADH + H+ (R02235, EC 1.5.1.3). Catalysed by dihydrofolate reductase: folA.
Folate <=> Tetrahydrofolate. Tetrahydrofolate + 2 NAD+ <=> Folate + 2 NADH + 2 H+ (R00937, EC 1.5.1.3). Catalysed by dihydrofolate reductase: folA.
Tetrahydrofolate <=> 10-Formyltetrahydrofolate. 10-Formyltetrahydrofolate + H2O <=> Formate + Tetrahydrofolate (R00944, EC 3.5.1.10). Catalysed by formyltetrahydrofolate deformylase: AFK62_10795.
Folinic acid <=> 5,10-Methenyltetrahydrofolate. ATP + Folinic acid + H+ <=> ADP + Orthophosphate + 5,10-Methenyltetrahydrofolate (R02301, EC 6.3.3.2). Catalysed by 5-formyltetrahydrofolate cyclo-ligase: AFK62_16215.
Tetrahydrofolate <=> 10-Formyltetrahydrofolate. L-Methionyl-tRNA + 10-Formyltetrahydrofolate <=> Tetrahydrofolate + N-Formylmethionyl-tRNA (R03940, EC 2.1.2.9). Catalysed by methionyl-tRNA formyltransferase: fmt (AFK62_18120).
Tetrahydrofolate <=> 5,10-Methenyltetrahydrofolate. 5'-Phosphoribosylglycinamide + 5,10-Methenyltetrahydrofolate + H2O <=> 5'-Phosphoribosyl-N-formylglycinamide + Tetrahydrofolate (R04326, EC 2.1.2.2). Catalysed by phosphoribosylglycinamide formyltransferase 1: purN.
Folate <=> Tetrahydrofolate. Tetrahydrofolate + 2 NADP+ <=> Folate + 2 NADPH + 2 H+ (R00940, EC 1.5.1.3). Catalysed by dihydrofolate reductase: folA.
Dihydrofolate <=> Folate. Dihydrofolate + NADP+ <=> Folate + NADPH + H+ (R02236, EC 1.5.1.3). Catalysed by dihydrofolate reductase: folA.
Thiosulfate <=> Sulfite. Thiosulfate + Cyanide ion <=> Sulfite + Thiocyanate (R01931, EC 2.8.1.1). Catalysed by thiosulfate/3-mercaptopyruvate sulfurtransferase: sseA; thiosulfate sulfurtransferase: glpE (AFK62_18720).
P1,P4-Bis(5'-adenosyl)tetraphosphate <=> ADP. P1,P4-Bis(5'-adenosyl)tetraphosphate + H2O <=> 2 ADP (R00125, EC 3.6.1.41). Catalysed by bis(5'-nucleosyl)-tetraphosphatase (symmetrical): apaH (AFK62_03480).
AMP <=> Adenine. AMP + H2O <=> Adenine + D-Ribose 5-phosphate (R00182, EC 3.2.2.4). Catalysed by AMP nucleosidase: AFK62_12360; pyrimidine/purine-5'-nucleotide nucleosidase: AFK62_15810.
Adenosine <=> Adenine. Adenosine + Orthophosphate <=> Adenine + alpha-D-Ribose 1-phosphate (R01561, EC 2.4.2.1). Catalysed by purine-nucleoside phosphorylase: deoD; purine-nucleoside/S-methyl-5'-thioadenosine phosphorylase / adenosine deaminase: AFK62_15100; purine/pyrimidine-nucleoside phosphorylase: AFK62_04895.
AMP <=> Adenine. AMP + Diphosphate <=> Adenine + 5-Phospho-alpha-D-ribose 1-diphosphate (R00190, EC 2.4.2.7). Catalysed by adenine phosphoribosyltransferase: AFK62_05340.
ATP <=> AMP. ATP + H2O <=> AMP + Diphosphate (R00087, EC 3.6.1.9). Catalysed by nucleoside triphosphate diphosphatase: mazG.
ATP <=> 3',5'-Cyclic AMP. ATP <=> 3',5'-Cyclic AMP + Diphosphate (R00089, EC 4.6.1.1). Catalysed by adenylate cyclase, class 1: cyaA.
3',5'-Cyclic AMP <=> AMP. 3',5'-Cyclic AMP + H2O <=> AMP (R00191, EC 3.1.4.53). Catalysed by 3',5'-cyclic-AMP phosphodiesterase: AFK62_16475, AFK62_20280.
dATP <=> dADP. dATP + Pyruvate <=> dADP + Phosphoenolpyruvate (R01138, EC 2.7.1.40). Catalysed by pyruvate kinase: AFK62_08620, AFK62_11560.
dADP <=> dAMP. ATP + dAMP <=> ADP + dADP (R01547, EC 2.7.4.3). Catalysed by adenylate kinase: adk.
dAMP <=> Deoxyadenosine. dAMP + H2O <=> Deoxyadenosine + Orthophosphate (R02088, EC 3.1.3.5, 3.1.3.89). Catalysed by 5'-nucleotidase: AFK62_05940; 5'/3'-nucleotidase: surE; 5'-deoxynucleotidase: AFK62_13440; 5'-nucleotidase / UDP-sugar diphosphatase: ushA.
Deoxyadenosine <=> Deoxyinosine. Deoxyadenosine + H2O <=> Deoxyinosine + Ammonia (R02556, EC 3.5.4.4). Catalysed by adenosine deaminase: AFK62_09100.
Deoxyadenosine <=> Adenine. Deoxyadenosine + Orthophosphate <=> Adenine + 2-Deoxy-D-ribose 1-phosphate (R02557, EC 2.4.2.1). Catalysed by purine-nucleoside phosphorylase: deoD.
ATP <=> dATP. ATP + Formate <=> dATP + CO2 + H2O (R11634, EC 1.1.98.6). Catalysed by ribonucleoside-triphosphate reductase (formate): AFK62_17120.
Methanesulfonic acid <=> Sulfite. Methanesulfonic acid + Reduced FMN + Oxygen <=> FMN + Sulfite + H2O + Formaldehyde (R10206, EC 1.14.14.34, 1.14.14.5). Catalysed by FMN reductase: AFK62_07155; alkanesulfonate monooxygenase: AFK62_07145.
Dimethyl sulfide <=> Dimethyl sulfoxide. Dimethyl sulfide + Menaquinone + H2O <=> Dimethyl sulfoxide + Menaquinol (R09501, EC 1.8.5.3). Catalysed by anaerobic dimethyl sulfoxide reductase subunit A: AFK62_09955; anaerobic dimethyl sulfoxide reductase subunit B: AFK62_09960.
L-Methionine <=> L-Methionine S-oxide. L-Methionine + Thioredoxin disulfide + H2O <=> L-Methionine S-oxide + Thioredoxin (R02025, EC 1.8.4.14). Catalysed by L-methionine (R)-S-oxide reductase: AFK62_11455.
Cob(I)yrinate a,c diamide <=> Adenosyl cobyrinate a,c diamide. Cob(I)yrinate a,c diamide + ATP <=> Adenosyl cobyrinate a,c diamide + Triphosphate (R05220, EC 2.5.1.17). Catalysed by cob(I)alamin adenosyltransferase: AFK62_10620.
1-(5'-Phosphoribosyl)-5-amino-4-imidazolecarboxamide <=> 5-Amino-4-imidazolecarboxyamide. 1-(5'-Phosphoribosyl)-5-amino-4-imidazolecarboxamide + Diphosphate <=> 5-Amino-4-imidazolecarboxyamide + 5-Phospho-alpha-D-ribose 1-diphosphate (R04378, EC 2.4.2.7). Catalysed by adenine phosphoribosyltransferase: AFK62_05340.
IMP <=> Inosine. ATP + Inosine <=> ADP + IMP (R01131, EC 2.7.1.73). Catalysed by inosine kinase: AFK62_05390.
Hypoxanthine <=> Deoxyinosine. Deoxyinosine + Orthophosphate <=> Hypoxanthine + 2-Deoxy-D-ribose 1-phosphate (R02748, EC 2.4.2.1). Catalysed by purine-nucleoside phosphorylase: deoD.
IMP <=> Hypoxanthine. IMP + Diphosphate <=> Hypoxanthine + 5-Phospho-alpha-D-ribose 1-diphosphate (R01132, EC 2.4.2.8). Catalysed by hypoxanthine phosphoribosyltransferase: AFK62_03840.
IMP <=> GMP. IMP + Ammonia + NADP+ <=> GMP + NADPH + H+ (R01134, EC 1.7.1.7). Catalysed by GMP reductase: AFK62_03730.
Dimethylallyl diphosphate <=> tRNA containing 6-isopentenyladenosine. Dimethylallyl diphosphate + tRNA adenine <=> Diphosphate + tRNA containing 6-isopentenyladenosine (R01122, EC 2.5.1.75). Catalysed by tRNA dimethylallyltransferase: miaA (AFK62_17495).
3-Methyl-2-oxobutanoic acid <=> L-Valine. L-Valine + Pyruvate <=> 3-Methyl-2-oxobutanoic acid + L-Alanine (R01215, EC 2.6.1.66). Catalysed by valine--pyruvate aminotransferase: avtA (AFK62_19365); alanine-synthesizing transaminase: AFK62_13435.
2-Oxobutanoate <=> Propanoyl-CoA. 2-Oxobutanoate + CoA <=> Propanoyl-CoA + Formate (R06987, EC 2.3.1.54). Catalysed by formate C-acetyltransferase: AFK62_06975.
alpha-D-Glucose <=> D-Fructose (R00878, EC 5.3.1.5). Catalysed by xylose isomerase: AFK62_19330.
D-Fructose <=> D-Fructose 6-phosphate. ATP + D-Fructose <=> ADP + D-Fructose 6-phosphate (R00760, EC 2.7.1.4). Catalysed by fructokinase: AFK62_02445, AFK62_04905.
D-Fructose 1-phosphate <=> Glycerone phosphate. D-Fructose 1-phosphate <=> Glycerone phosphate + D-Glyceraldehyde (R02568, EC 4.1.2.13). Catalysed by fructose-bisphosphate aldolase, class II: AFK62_16250; fructose-bisphosphate aldolase, class I: AFK62_12745.
D-Fructose 1-phosphate <=> D-Fructose 1,6-bisphosphate. ATP + D-Fructose 1-phosphate <=> ADP + D-Fructose 1,6-bisphosphate (R13203, EC 2.7.1.56). Catalysed by 1-phosphofructokinase: fruK (AFK62_12975).
D-Mannose <=> D-Mannose 6-phosphate. Protein N(pi)-phospho-L-histidine + D-Mannose <=> Protein histidine + D-Mannose 6-phosphate (R02630, EC 2.7.1.191). Catalysed by mannose PTS system EIIAB component: AFK62_11380; mannose PTS system EIIC component: AFK62_11385; mannose PTS system EIID component: AFK62_11390.
D-Fructose <=> D-Fructose 1-phosphate. Protein N(pi)-phospho-L-histidine + D-Fructose <=> Protein histidine + D-Fructose 1-phosphate (R03232, EC 2.7.1.202). Catalysed by fructose PTS system EIIBC or EIIC component: AFK62_12970.
alpha-D-Glucose <=> beta-D-Glucose (R01602, EC 5.1.3.3). Catalysed by aldose 1-epimerase: galM.
beta-D-Glucose <=> beta-D-Glucose 6-phosphate. ATP + beta-D-Glucose <=> ADP + beta-D-Glucose 6-phosphate (R01600, EC 2.7.1.2). Catalysed by glucokinase: glk.
alpha-D-Glucose 6-phosphate <=> alpha-D-Glucose. Protein N(pi)-phospho-L-histidine + D-Glucose <=> Protein histidine + alpha-D-Glucose 6-phosphate (R02738, EC 2.7.1.199). Catalysed by sugar PTS system EIIA component: AFK62_14340; glucose PTS system EIICB or EIICBA component: AFK62_07860; maltose/glucose PTS system EIICB component: AFK62_09110, AFK62_14755, AFK62_15740; glucose PTS system EIICBA or EIICB component: AFK62_05515.
CTP <=> CMP. CTP + H2O <=> CMP + Diphosphate (R00515, EC 3.6.1.65, 3.6.1.9, 3.6.1.-). Catalysed by nucleoside triphosphate diphosphatase: mazG; nucleoside triphosphate pyrophosphatase: AFK62_01945; (d)CTP diphosphatase: AFK62_08285.
CMP <=> Cytosine. CMP + H2O <=> Cytosine + D-Ribose 5-phosphate (R00510, EC 3.2.2.10). Catalysed by pyrimidine/purine-5'-nucleotide nucleosidase: AFK62_15810.
CMP <=> Cytidine. CMP + H2O <=> Cytidine + Orthophosphate (R00511, EC 3.1.3.5, 3.1.3.-). Catalysed by 5'-nucleotidase: AFK62_05940; 5'/3'-nucleotidase: surE; pyrimidine 5'-nucleotidase: AFK62_03085; 5'-nucleotidase / UDP-sugar diphosphatase: ushA.
Cytidine <=> Uridine. Cytidine + H2O <=> Uridine + Ammonia (R01878, EC 3.5.4.5). Catalysed by cytidine deaminase: AFK62_12895.
Uridine <=> Uracil. Uridine + H2O <=> Uracil + D-Ribose (R01080, EC 3.2.2.3, 3.2.2.8). Catalysed by non-specific riboncleoside hydrolase: AFK62_03415.
Uracil <=> Cytosine. Cytosine + H2O <=> Uracil + Ammonia (R00974, EC 3.5.4.1). Catalysed by cytosine/creatinine deaminase: AFK62_02950.
Cytidine <=> Cytosine. Cytidine + H2O <=> Cytosine + D-Ribose (R02137, EC 3.2.2.8). Catalysed by non-specific riboncleoside hydrolase: AFK62_03415.
Cytidine <=> Cytosine. Cytidine + Orthophosphate <=> Cytosine + alpha-D-Ribose 1-phosphate (R02296, EC 2.4.2.2). Catalysed by purine/pyrimidine-nucleoside phosphorylase: AFK62_04895.
CMP <=> Cytidine. ATP + Cytidine <=> ADP + CMP (R00513, EC 2.7.1.48). Catalysed by uridine kinase: AFK62_12675.
CMP <=> Cytidine. UTP + Cytidine <=> UDP + CMP (R00516). Catalysed by uridine kinase: AFK62_12675.
CMP <=> Cytidine. GTP + Cytidine <=> GDP + CMP (R00517, EC 2.7.1.48). Catalysed by uridine kinase: AFK62_12675.
CMP <=> Cytidine. dATP + Cytidine <=> dADP + CMP (R01548). Catalysed by uridine kinase: AFK62_12675.
CMP <=> Cytidine. dGTP + Cytidine <=> dGDP + CMP (R02091). Catalysed by uridine kinase: AFK62_12675.
CMP <=> Cytidine. dCTP + Cytidine <=> dCDP + CMP (R02371). Catalysed by uridine kinase: AFK62_12675.
CMP <=> Cytidine. dUTP + Cytidine <=> dUDP + CMP (R02372). Catalysed by uridine kinase: AFK62_12675.
CDP <=> CMP. ATP + CMP <=> ADP + CDP (R00512, EC 2.7.4.25). Catalysed by CMP/dCMP kinase: cmk (AFK62_07010).
dCTP <=> dCMP. dCTP + H2O <=> dCMP + Diphosphate (R01668, EC 3.6.1.65). Catalysed by (d)CTP diphosphatase: AFK62_08285.
dCTP <=> dUTP. dCTP + H2O <=> dUTP + Ammonia (R02325, EC 3.5.4.13). Catalysed by dCTP deaminase: AFK62_12670.
dUDP <=> dUMP. ATP + dUMP <=> ADP + dUDP (R02098, EC 2.7.4.9). Catalysed by dTMP kinase: AFK62_07845.
dUTP <=> UTP. UTP + Formate <=> dUTP + CO2 + H2O (R11635, EC 1.1.98.6). Catalysed by ribonucleoside-triphosphate reductase (formate): AFK62_17120.
CTP <=> dCTP. CTP + Formate <=> dCTP + CO2 + H2O (R11636, EC 1.1.98.6). Catalysed by ribonucleoside-triphosphate reductase (formate): AFK62_17120.
L-Serine <=> D-Serine (R00589, EC 5.1.1.10). Catalysed by amino-acid racemase: AFK62_16030.
L-Serine <=> Dehydroalanine. L-Serine <=> Dehydroalanine + H2O (R00590, EC 4.3.1.17). Catalysed by L-serine dehydratase: AFK62_11365, AFK62_15820.
L-Serine <=> L-Cysteine. L-Serine + Hydrogen sulfide <=> L-Cysteine + H2O (R00891, EC 4.2.1.22). Catalysed by cystathionine beta-synthase: AFK62_05475.
L-Serine <=> 5,10-Methylenetetrahydromethanopterin. L-Serine + 5,6,7,8-Tetrahydromethanopterin <=> 5,10-Methylenetetrahydromethanopterin + Glycine + H2O (R09099, EC 2.1.2.1). Catalysed by glycine hydroxymethyltransferase: AFK62_14875.
Chitobiose <=> N-Acetyl-D-glucosamine. Chitobiose + H2O <=> 2 N-Acetyl-D-glucosamine (R00022, EC 3.2.1.52). Catalysed by beta-N-acetylhexosaminidase: AFK62_07890; hexosaminidase: AFK62_05980.
Uroporphyrinogen I <=> Coproporphyrinogen I. Uroporphyrinogen I <=> Coproporphyrinogen I + 4 CO2 (R04972, EC 4.1.1.37). Catalysed by uroporphyrinogen decarboxylase: hemE.
Heme <=> Heme O. Heme + H2O + trans,trans-Farnesyl diphosphate <=> Heme O + Diphosphate (R07411, EC 2.5.1.141). Catalysed by heme o synthase: AFK62_05070.
Hydroxyproline <=> L-1-Pyrroline-3-hydroxy-5-carboxylate. Hydroxyproline + NAD+ <=> L-1-Pyrroline-3-hydroxy-5-carboxylate + NADH + H+ (R03291, EC 1.5.1.2). Catalysed by pyrroline-5-carboxylate reductase: AFK62_04855.
Hydroxyproline <=> L-1-Pyrroline-3-hydroxy-5-carboxylate. Hydroxyproline + NADP+ <=> L-1-Pyrroline-3-hydroxy-5-carboxylate + NADPH + H+ (R03293, EC 1.5.1.2). Catalysed by pyrroline-5-carboxylate reductase: AFK62_04855.
alpha-D-Ribose 1-phosphate <=> D-Ribose 5-phosphate (R01057, EC 5.4.2.2, 5.4.2.7). Catalysed by phosphoglucomutase: AFK62_06015; phosphopentomutase: AFK62_03125.
UMP <=> UTP. UTP + H2O <=> UMP + Diphosphate (R00662, EC 3.6.1.9, 3.6.1.-). Catalysed by nucleoside triphosphate diphosphatase: mazG; nucleoside triphosphate pyrophosphatase: AFK62_01945; UTP pyrophosphatase: AFK62_02540.
UMP <=> Uridine. UMP + H2O <=> Uridine + Orthophosphate (R00963, EC 3.1.3.5, 3.1.3.-). Catalysed by 5'-nucleotidase: AFK62_05940; 5'/3'-nucleotidase: surE; pyrimidine 5'-nucleotidase: AFK62_03085; 5'-nucleotidase / UDP-sugar diphosphatase: ushA.
UMP <=> Uracil. UMP + Diphosphate <=> Uracil + 5-Phospho-alpha-D-ribose 1-diphosphate (R00966, EC 2.4.2.9). Catalysed by uracil phosphoribosyltransferase: upp (AFK62_14635).
UMP <=> Uridine. UTP + Uridine <=> UDP + UMP (R00967). Catalysed by uridine kinase: AFK62_12675.
UMP <=> Uridine. GTP + Uridine <=> GDP + UMP (R00968, EC 2.7.1.48). Catalysed by uridine kinase: AFK62_12675.
UMP <=> Uridine. ITP + Uridine <=> IDP + UMP (R00970). Catalysed by uridine kinase: AFK62_12675.
UMP <=> Uridine. dGTP + Uridine <=> dGDP + UMP (R01880). Catalysed by uridine kinase: AFK62_12675.
UMP <=> Uridine. dTTP + Uridine <=> dTDP + UMP (R02097). Catalysed by uridine kinase: AFK62_12675.
UMP <=> Uridine. dCTP + Uridine <=> dCDP + UMP (R02327). Catalysed by uridine kinase: AFK62_12675.
UMP <=> Uridine. dUTP + Uridine <=> dUDP + UMP (R02332). Catalysed by uridine kinase: AFK62_12675.
UMP <=> Uracil. UMP + H2O <=> Uracil + D-Ribose 5-phosphate (R12955, EC 3.2.2.10). Catalysed by pyrimidine/purine-5'-nucleotide nucleosidase: AFK62_15810.
Riboflavin <=> FMN. FMN + H2O <=> Riboflavin + Orthophosphate (R00548, EC 3.1.3.102). Catalysed by FMN hydrolase / 5-amino-6-(5-phospho-D-ribitylamino)uracil phosphatase: AFK62_06700; FMN hydrolase / 5-amino-6-(5-phospho-D-ribitylamino)uracil phosphatase: AFK62_01405.
Thiamin diphosphate <=> Thiamin monophosphate. Thiamin diphosphate + H2O <=> Thiamin monophosphate + Orthophosphate (R00615, EC 3.6.1.-). Catalysed by ribosome biogenesis GTPase / thiamine phosphate phosphatase: AFK62_17545.
Thiamin diphosphate <=> Thiamin triphosphate. Thiamin diphosphate + ADP <=> Thiamin triphosphate + AMP (R11319, EC 2.7.4.3). Catalysed by adenylate kinase: adk.
Inositol 1-phosphate <=> myo-Inositol. Inositol 1-phosphate + H2O <=> myo-Inositol + Orthophosphate (R01185, EC 3.1.3.25). Catalysed by myo-inositol-1(or 4)-monophosphatase: AFK62_14840.
myo-Inositol <=> 2,4,6/3,5-Pentahydroxycyclohexanone. myo-Inositol + NAD+ <=> 2,4,6/3,5-Pentahydroxycyclohexanone + NADH + H+ (R01183, EC 1.1.1.18). Catalysed by myo-inositol 2-dehydrogenase / D-chiro-inositol 1-dehydrogenase: AFK62_04565.
2,4,6/3,5-Pentahydroxycyclohexanone <=> 3D-3,5/4-Trihydroxycyclohexane-1,2-dione. 2,4,6/3,5-Pentahydroxycyclohexanone <=> 3D-3,5/4-Trihydroxycyclohexane-1,2-dione + H2O (R02782, EC 4.2.1.44). Catalysed by inosose dehydratase: AFK62_04575.
3D-3,5/4-Trihydroxycyclohexane-1,2-dione <=> 5-Deoxy-D-glucuronate. 3D-3,5/4-Trihydroxycyclohexane-1,2-dione + H2O <=> 5-Deoxy-D-glucuronate (R08603, EC 3.7.1.22). Catalysed by 3D-(3,5/4)-trihydroxycyclohexane-1,2-dione acylhydrolase (decyclizing): AFK62_04560.
5-Deoxy-D-glucuronate <=> 2-Deoxy-5-keto-D-gluconic acid (R08503, EC 5.3.1.30). Catalysed by 5-deoxy-glucuronate isomerase: AFK62_04545.
Menaquinone <=> Menaquinol. Menaquinone + H+ + NADH <=> Menaquinol + NAD+ (R02964, EC 1.6.5.2). Catalysed by NAD(P)H dehydrogenase (quinone): AFK62_11075; NAD(P)H dehydrogenase (quinone): AFK62_07315; NAD(P)H dehydrogenase (quinone): AFK62_17340.
2-Polyprenyl-6-methoxyphenol <=> 2-Polyprenyl-6-methoxy-1,4-benzoquinone. 2-Polyprenyl-6-methoxyphenol + Oxygen <=> 2-Polyprenyl-6-methoxy-1,4-benzoquinone + H2O (R08773, EC 1.14.13.-). Catalysed by 2-octaprenyl-6-methoxyphenol hydroxylase: AFK62_16195.
2-Polyprenyl-6-methoxy-1,4-benzoquinone <=> 2-Polyprenyl-3-methyl-6-methoxy-1,4-benzoquinone. 2-Polyprenyl-6-methoxy-1,4-benzoquinone + S-Adenosyl-L-methionine <=> 2-Polyprenyl-3-methyl-6-methoxy-1,4-benzoquinone + S-Adenosyl-L-homocysteine (R08774). Catalysed by demethylmenaquinone methyltransferase / 2-methoxy-6-polyprenyl-1,4-benzoquinol methylase: ubiE.
2-Polyprenyl-3-methyl-6-methoxy-1,4-benzoquinone <=> 2-Polyprenyl-3-methyl-5-hydroxy-6-methoxy-1,4-benzoquinone. 2-Polyprenyl-3-methyl-6-methoxy-1,4-benzoquinone + Reduced acceptor + Oxygen <=> 2-Polyprenyl-3-methyl-5-hydroxy-6-methoxy-1,4-benzoquinone + Acceptor + H2O (R08775, EC 1.14.13.-). Catalysed by 3-demethoxyubiquinol 3-hydroxylase: ubiF.
Links Ubiquinol and Ubiquinone. 2 Ubiquinol + Oxygen + 4 H+ <=> 2 Ubiquinone + 2 H2O + 4 H+ (R11325, EC 7.1.1.7). Catalysed by cytochrome bd ubiquinol oxidase subunit I: AFK62_06160, ubiquinol; cytochrome bd ubiquinol oxidase subunit II: AFK62_06165, AFK62_09240, oxidase.
Links Ubiquinol and Ubiquinone. 2 Ubiquinol + Oxygen + 8 H+ <=> 2 Ubiquinone + 2 H2O + 8 H+ (R11335, EC 7.1.1.3). Catalysed by cytochrome o ubiquinol oxidase subunit II: AFK62_05090; cytochrome o ubiquinol oxidase subunit I: AFK62_05085.
L-Homocysteine <=> L-Methionine. S-Methyl-L-methionine + L-Homocysteine <=> 2 L-Methionine (R11063, EC 2.1.1.10). Catalysed by homocysteine S-methyltransferase: AFK62_04745.
meso-2,6-Diaminoheptanedioate <=> UDP-N-acetylmuramoyl-L-alanyl-gamma-D-glutamyl-meso-2,6-diaminopimelate. ATP + UDP-N-acetylmuramoyl-L-alanyl-D-glutamate + meso-2,6-Diaminoheptanedioate <=> ADP + Orthophosphate + UDP-N-acetylmuramoyl-L-alanyl-gamma-D-glutamyl-meso-2,6-diaminopimelate (R02788, EC 6.3.2.13). Catalysed by UDP-N-acetylmuramoyl-L-alanyl-D-glutamate--2,6-diaminopimelate ligase: murE (AFK62_03640).
UDP-N-acetylmuramoyl-L-alanyl-gamma-D-glutamyl-meso-2,6-diaminopimelate <=> UDP-N-acetylmuramoyl-L-alanyl-D-glutamyl-6-carboxy-L-lysyl-D-alanyl-D-alanine. ATP + UDP-N-acetylmuramoyl-L-alanyl-gamma-D-glutamyl-meso-2,6-diaminopimelate + D-Alanyl-D-alanine <=> ADP + Orthophosphate + UDP-N-acetylmuramoyl-L-alanyl-D-glutamyl-6-carboxy-L-lysyl-D-alanyl-D-alanine (R04617, EC 6.3.2.10). Catalysed by UDP-N-acetylmuramoyl-tripeptide--D-alanyl-D-alanine ligase: murF (AFK62_03645).
UDP-N-acetylmuramoyl-L-alanyl-D-glutamyl-6-carboxy-L-lysyl-D-alanyl-D-alanine <=> Undecaprenyl-diphospho-N-acetylmuramoyl-L-alanyl-D-glutamyl-meso-2,6-diaminopimeloyl-D-alanyl-D-alanine. UDP-N-acetylmuramoyl-L-alanyl-D-glutamyl-6-carboxy-L-lysyl-D-alanyl-D-alanine + di-trans,poly-cis-Undecaprenyl phosphate <=> UMP + Undecaprenyl-diphospho-N-acetylmuramoyl-L-alanyl-D-glutamyl-meso-2,6-diaminopimeloyl-D-alanyl-D-alanine (R05630, EC 2.7.8.13). Catalysed by phospho-N-acetylmuramoyl-pentapeptide-transferase: mraY (AFK62_03650).
Undecaprenyl-diphospho-N-acetylmuramoyl-L-alanyl-D-glutamyl-meso-2,6-diaminopimeloyl-D-alanyl-D-alanine <=> Undecaprenyl-diphospho-N-acetylmuramoyl-(N-acetylglucosamine)-L-alanyl-D-glutamyl-meso-2,6-diaminopimeloyl-D-alanyl-D-alanine. Undecaprenyl-diphospho-N-acetylmuramoyl-L-alanyl-D-glutamyl-meso-2,6-diaminopimeloyl-D-alanyl-D-alanine + UDP-N-acetyl-alpha-D-glucosamine <=> Undecaprenyl-diphospho-N-acetylmuramoyl-(N-acetylglucosamine)-L-alanyl-D-glutamyl-meso-2,6-diaminopimeloyl-D-alanyl-D-alanine + UDP (R05032, EC 2.4.1.227). Catalysed by UDP-N-acetylglucosamine--N-acetylmuramyl-(pentapeptide) pyrophosphoryl-undecaprenol N-acetylglucosamine transferase: murG (AFK62_03665).
UDP-glucose <=> D-Glucose 1-phosphate. UDP-glucose + H2O <=> UMP + D-Glucose 1-phosphate (R00287, EC 3.6.1.9). Catalysed by nucleoside triphosphate diphosphatase: mazG.
Sucrose <=> D-Glucose + D-Fructose. Sucrose + H2O <=> D-Fructose + D-Glucose (R00801, EC 3.2.1.20, 3.2.1.26). Catalysed by alpha-glucosidase: AFK62_04940, AFK62_05720, AFK62_06615; beta-fructofuranosidase: AFK62_02430.
alpha,alpha-Trehalose <=> D-Glucose. alpha,alpha-Trehalose + H2O <=> 2 D-Glucose (R00010, EC 3.2.1.28). Catalysed by alpha,alpha-trehalase: treF (AFK62_09700), treA (AFK62_11125).
UDP-glucose <=> alpha,alpha'-Trehalose 6-phosphate. UDP-glucose + alpha-D-Glucose 6-phosphate <=> UDP + alpha,alpha'-Trehalose 6-phosphate (R02737, EC 2.4.1.15). Catalysed by trehalose 6-phosphate synthase: AFK62_11810, AFK62_18990.
alpha,alpha'-Trehalose 6-phosphate <=> D-Glucose. H2O + alpha,alpha'-Trehalose 6-phosphate <=> D-Glucose + D-Glucose 6-phosphate (R00837, EC 3.2.1.122, 3.2.1.93). Catalysed by trehalose-6-phosphate hydrolase: AFK62_17105; maltose-6'-phosphate glucosidase: AFK62_14760.
alpha,alpha'-Trehalose 6-phosphate <=> alpha,alpha-Trehalose. alpha,alpha'-Trehalose 6-phosphate + H2O <=> alpha,alpha-Trehalose + Orthophosphate (R02778, EC 3.1.3.12). Catalysed by trehalose 6-phosphate phosphatase: AFK62_11815.
UDP-glucose <=> Cellulose. UDP-glucose + Cellulose <=> UDP + Cellulose (R02889, EC 2.4.1.12). Catalysed by cellulose synthase (UDP-forming): bcsA (AFK62_19115).
Cellobiose <=> D-Glucose. Cellobiose + H2O <=> 2 D-Glucose (R00306, EC 3.2.1.21). Catalysed by beta-glucosidase: AFK62_12835.
Cellodextrin <=> Cellobiose. Cellodextrin + (n-2) H2O <=> (n-2) D-Glucose + Cellobiose (R02887, EC 3.2.1.21). Catalysed by beta-glucosidase: AFK62_12835.
beta-D-Glucoside <=> D-Glucose. beta-D-Glucoside + H2O <=> D-Glucose + ROH (R03527, EC 3.2.1.21). Catalysed by beta-glucosidase: AFK62_12835.
L-Xylulose <=> L-Xylulose 1-phosphate. ATP + L-Xylulose <=> ADP + L-Xylulose 1-phosphate (R01902, EC 2.7.1.5). Catalysed by rhamnulokinase: AFK62_00935.
L-Xylulose 1-phosphate <=> Glycolaldehyde. L-Xylulose 1-phosphate <=> Glycerone phosphate + Glycolaldehyde (R01785, EC 4.1.2.19). Catalysed by rhamnulose-1-phosphate aldolase: AFK62_00925.
